SRR9222076.asm1 (Gibbons-Lab/2021_microbiome_course_data): Phosphonate and phosphate metabolism
Organism: an organism or community that the file does not name
3 reactions and 4 genes.
The model file names no subsystems; reactions are grouped by the subsystem or pathway that their identifiers have in BiGG, VMH, KEGG or MetaCyc, so a group may be only a fragment of its pathway.

1. PHHL2
   Phosphonoacetaldehyde + H2O + H+ + NAD+ -> NADH + Phosphonoacetate  (cytosol)
   Genes: k141_160_15

2. PHHL
   H2O + Phosphonoacetate <-> Acetate + 3 H+ + Phosphate  (cytosol)

3. PHNO
   H2O + NAD+ + Phosphonate <-> 3 H+ + NADH + Phosphate  (cytosol)
   Genes: k141_103_139 or k141_103_140 or k141_103_141